Cardiolipin Biosynthesis CL(i-13:0/i-16:0/18:0/i-18:0) (SMP0443181)

Organism: Homo sapiens
Category: Metabolite Pathway / Metabolic

Summary
Cardiolipin (CL) is an important component of the inner mitochondrial membrane where it constitutes about 20% of the total lipid composition. It is essential for the optimal function of numerous enzymes that are involved in mitochondrial energy metabolism (Wikipedia). Cardiolipin biosynthesis occurs mainly in the mitochondria, but there also exists an alternative synthesis route for CDP-diacylglycerol that takes place in the endoplasmic reticulum. This second route may supplement this pathway. All membrane-localized enzymes are coloured dark green in the image. First, dihydroxyacetone phosphate (or glycerone phosphate) from glycolysis is used by the cytosolic enzyme glycerol-3-phosphate dehydrogenase [NAD(+)] to synthesize sn-glycerol 3-phosphate. Second, the mitochondrial outer membrane enzyme glycerol-3-phosphate acyltransferase esterifies an acyl-group to the sn-1 position of sn-glycerol 3-phosphate to form 1-acyl-sn-glycerol 3-phosphate (lysophosphatidic acid or LPA). Third, the enzyme 1-acyl-sn-glycerol-3-phosphate acyltransferase converts LPA into phosphatidic acid (PA or 1,2-diacyl-sn-glycerol 3-phosphate) by esterifying an acyl-group to the sn-2 position of the glycerol backbone. PA is then transferred to the inner mitochondrial membrane to continue cardiolipin synthesis. Fourth, magnesium-dependent phosphatidate cytidylyltransferase catalyzes the conversion of PA into CDP-diacylglycerol. Fifth, CDP-diacylglycerol--glycerol-3-phosphate 3-phosphatidyltransferase synthesizes phosphatidylglycerophosphate (PGP). Sixth, phosphatidylglycerophosphatase and protein-tyrosine phosphatase dephosphorylates PGP to form phosphatidylglycerol (PG). Last, cardiolipin synthase catalyzes the synthesis of cardiolipin by transferring a phosphatidyl group from a second CDP-diacylglycerol to PG. It requires a divalent metal cation cofactor.

References
PMID 16678169, PMID 21173190, PMID 22409430, PMID 16460752, PMID 24549054, PMID 7772607, PMID 14702039, PMID 17974005